Teichoic acid biosynthesis - Streptococcus pyogenes MGAS10394 (serotype M6)
KEGG pathway spa00552
Organism: Streptococcus pyogenes MGAS10394 (serotype M6) (Prokaryotes > Bacteria > Bacilli > Streptococcus)
The steps and any description are KEGG's general ones. This genome's genes are matched to them by orthology.
Class: Metabolism > Glycan biosynthesis and metabolism

Teichoic acids (TAs) are a class of cell surface glycopolymers found in the cell wall of Gram-positive bacteria. They are anionic polymers consisting of glycerol phosphate (GroP) or ribitol phosphate (RboP) repeat units linked by phosphodiester bonds. There are two types of teichoic acids: wall teichoic acid (WTA), which is attached to peptidoglycan by a disaccharide linkage unit, and lipoteichoic acid (LTA), which is attached to the plasma membrane by the Glc-DAG anchor. The repat units of both WTA and LTA may further be modified by glycosyl residues and/or D-alanine esters, generating structural variations.

Reactions:
* di-trans,poly-cis-Undecaprenyl diphosphate => di-trans,poly-cis-Undecaprenyl phosphate. di-trans,poly-cis-Undecaprenyl diphosphate + H2O <=> di-trans,poly-cis-Undecaprenyl phosphate + Orthophosphate (R05627, EC 3.6.1.27). Catalysed by undecaprenyl-diphosphatase: M6_Spy0270; undecaprenyl-diphosphatase: M6_Spy0340.
* D-Alanine + (DAG)1 (Glc)2 (GlcNAc)1 (Gro)2 (*)1 (P)2 => (Ala)1 (DAG)1 (Glc)2 (GlcNAc)1 (Gro)2 (*)1 (P)2. ATP + D-Alanine + G13185 <=> AMP + Diphosphate + G13186 (R12812, EC 6.1.1.13). Catalysed by D-alanine--poly(phosphoribitol) ligase subunit 1: M6_Spy1043; membrane protein involved in D-alanine export: M6_Spy1042; D-alanine transfer protein: M6_Spy1040; D-alanine--poly(phosphoribitol) ligase subunit 2: M6_Spy1041.
* D-Alanine + (DAG)1 (Gal)2 (Glc)1 (Gro)2 (*)1 (P)2 => (Ala)1 (DAG)1 (Gal)2 (Glc)1 (Gro)2 (*)1 (P)2. ATP + D-Alanine + G13192 <=> AMP + Diphosphate + G13193 (R12904, EC 6.1.1.13). Catalysed by D-alanine--poly(phosphoribitol) ligase subunit 1: M6_Spy1043; membrane protein involved in D-alanine export: M6_Spy1042; D-alanine transfer protein: M6_Spy1040; D-alanine--poly(phosphoribitol) ligase subunit 2: M6_Spy1041.
* UDP-N-acetyl-D-glucosamine + di-trans,poly-cis-Undecaprenyl phosphate => N-Acetyl-alpha-D-glucosaminyl-diphospho-ditrans,octacis-undecaprenol. UDP-N-acetyl-D-glucosamine + di-trans,poly-cis-Undecaprenyl phosphate <=> N-Acetyl-alpha-D-glucosaminyl-diphospho-ditrans,octacis-undecaprenol + UMP (R12859, EC 2.7.8.33). Catalysed by UDP-GlcNAc:undecaprenyl-phosphate/decaprenyl-phosphate GlcNAc-1-phosphate transferase: M6_Spy0272.
* D-Alanine + alpha-Glycosylated WTA => (Ala)1 (Glc)1 (GlcNAc)1 (Gro)2 (ManNAc)1 (*)1 (P)2 (PP-Und)1. ATP + D-Alanine + alpha-Glycosylated WTA <=> AMP + Diphosphate + G13180 (R12863, EC 6.1.1.13). Catalysed by D-alanine--poly(phosphoribitol) ligase subunit 1: M6_Spy1043; membrane protein involved in D-alanine export: M6_Spy1042; D-alanine transfer protein: M6_Spy1040; D-alanine--poly(phosphoribitol) ligase subunit 2: M6_Spy1041.
* D-Alanine + beta-Glycosylated WTA => (Ala)1 (Glc)1 (GlcNAc)1 (Gro)1 (ManNAc)1 (Rib-ol)2 (*)1 (P)3 (PP-Und)1. ATP + D-Alanine + beta-Glycosylated WTA <=> AMP + Diphosphate + G13171 (R12867, EC 6.1.1.13). Catalysed by D-alanine--poly(phosphoribitol) ligase subunit 1: M6_Spy1043; membrane protein involved in D-alanine export: M6_Spy1042; D-alanine transfer protein: M6_Spy1040; D-alanine--poly(phosphoribitol) ligase subunit 2: M6_Spy1041.
* D-Alanine + alpha-O-GlcNAcylated WTA => (Ala)1 (GlcNAc)2 (Gro)2 (ManNAc)1 (Rib-ol)1 (*)1 (P)3 (PP-Und)1. ATP + D-Alanine + alpha-O-GlcNAcylated WTA <=> AMP + Diphosphate + G13175 (R12871, EC 6.1.1.13). Catalysed by D-alanine--poly(phosphoribitol) ligase subunit 1: M6_Spy1043; membrane protein involved in D-alanine export: M6_Spy1042; D-alanine transfer protein: M6_Spy1040; D-alanine--poly(phosphoribitol) ligase subunit 2: M6_Spy1041.
* D-Alanine + beta-O-GlcNAcylated WTA => (Ala)1 (GlcNAc)2 (Gro)2 (ManNAc)1 (Rib-ol)1 (*)1 (P)3 (PP-Und)1. ATP + D-Alanine + beta-O-GlcNAcylated WTA <=> AMP + Diphosphate + G13177 (R12873, EC 6.1.1.13). Catalysed by D-alanine--poly(phosphoribitol) ligase subunit 1: M6_Spy1043; membrane protein involved in D-alanine export: M6_Spy1042; D-alanine transfer protein: M6_Spy1040; D-alanine--poly(phosphoribitol) ligase subunit 2: M6_Spy1041.
* D-Alanine + (GlcNAc)2 (Gro)2 (ManNAc)1 (Rib-ol)1 (*)1 (P)3 (PP-Und)1 => (Ala)1 (GlcNAc)2 (Gro)2 (ManNAc)1 (Rib-ol)1 (*)1 (P)3 (PP-Und)1. ATP + D-Alanine + G13178 <=> AMP + Diphosphate + G13179 (R12875, EC 6.1.1.13). Catalysed by D-alanine--poly(phosphoribitol) ligase subunit 1: M6_Spy1043; membrane protein involved in D-alanine export: M6_Spy1042; D-alanine transfer protein: M6_Spy1040; D-alanine--poly(phosphoribitol) ligase subunit 2: M6_Spy1041.
* Phosphatidylglycerol + Glc2-DAG => GroP-Glc2DAG. Phosphatidylglycerol + Glc2-DAG <=> 1,2-Diacyl-sn-glycerol + GroP-Glc2DAG (R12900, EC 2.7.8.20). Catalysed by lipoteichoic acid synthase: M6_Spy0639.
* Phosphatidylglycerol + GroP-Glc2DAG => Polyglycerolphosphate lipoteichoic acid. n Phosphatidylglycerol + GroP-Glc2DAG <=> n 1,2-Diacyl-sn-glycerol + Polyglycerolphosphate lipoteichoic acid (R12901). Catalysed by lipoteichoic acid synthase: M6_Spy0639.
* UDP-D-glucose + 1,2-Diacyl-sn-glycerol => alpha-Glc-DAG. UDP-D-glucose + 1,2-Diacyl-sn-glycerol <=> UDP + alpha-Glc-DAG (R12902, EC 2.4.1.337). Catalysed by 1,2-diacylglycerol 3-alpha-glucosyltransferase: M6_Spy0453.
* Phosphatidylglycerol + GroP-Gal-Glc-DAG => Polyglycerolphosphate lipoteichoic acid. n Phosphatidylglycerol + GroP-Gal-Glc-DAG <=> n 1,2-Diacyl-sn-glycerol + Polyglycerolphosphate lipoteichoic acid (R12813). Catalysed by lipoteichoic acid synthase: M6_Spy0639.

Other genes on the map:
* M6_Spy1468: Transcriptional regulator, LytR family [K01005; EC 2.7.8.-]
* M6_Spy1071: Transcriptional regulator, LytR family [K01005; EC 2.7.8.-]
